KBase model GCF_001302585.1: Glycerophospholipid metabolism
Organism: Kibdelosporangium phytohabitans
83 reactions and 20 genes.
The model file names no subsystems; reactions are grouped by the subsystem or pathway that their identifiers have in BiGG, VMH, KEGG or MetaCyc, so a group may be only a fragment of its pathway.

1. Lysophospholipase L1 (2-acylglycerophosphoethanolamine, n-C16:1) (periplasm), EC 3.1.1.5
   H2O + 1-Acyl-sn-glycero-3-phosphoethanolamine hexadec-9-enoyl <-> H+ + Glycerophosphoethanolamine + hexadecenoate  (cytosol)
   Genes: AOZ06_RS44385 and AOZ06_RS28015

2. Lysophospholipase L2 (2-acylglycerophosphoethanolamine, n-C12:0), EC 3.1.1.5
   H2O + 2-Acyl-sn-glycero-3-phosphoethanolamine dodecanoyl <-> H+ + Glycerophosphoethanolamine + ddca  (cytosol)
   Genes: AOZ06_RS44385 and AOZ06_RS28015

3. Lysophospholipase L1 (2-acylglycerophosphoethanolamine, n-C18:1) (periplasm), EC 3.1.1.5
   H2O + L-2-Lysophosphatidylethanolamine <-> H+ + Glycerophosphoethanolamine + octadecenoate  (cytosol)
   Genes: AOZ06_RS44385 and AOZ06_RS28015

4. Lysophospholipase L2 (2-acylglycerophosphoethanolamine, n-C16:0), EC 3.1.1.5
   H2O + 2-Acyl-sn-glycero-3-phosphoethanolamine (n-C16:0) <-> H+ + Palmitate + Glycerophosphoethanolamine  (cytosol)
   Genes: AOZ06_RS44385 and AOZ06_RS28015

5. Lysophospholipase L1 (2-acylglycerophosphotidate, n-C16:0) (periplasm), EC 3.1.1.5
   H2O + 1-hexadecanoyl-sn-glycerol 3-phosphate <-> 2 H+ + Glycerol-3-phosphate + Palmitate  (cytosol)
   Genes: AOZ06_RS44385 and AOZ06_RS28015

6. Lysophospholipase L2 (2-acylglycerophosphotidate, n-C12:0), EC 3.1.1.5
   H2O + 2-dodecanoyl-sn-glycerol 3-phosphate <-> 2 H+ + Glycerol-3-phosphate + ddca  (cytosol)
   Genes: AOZ06_RS44385 and AOZ06_RS28015

7. Lysophospholipase L1 (2-acylglycerophosphotidate, n-C12:0) (periplasm), EC 3.1.1.5
   H2O + 1-dodecanoyl-sn-glycerol 3-phosphate <-> H+ + Glycerol-3-phosphate + ddca  (cytosol)
   Genes: AOZ06_RS44385 and AOZ06_RS28015

8. Lysophospholipase L2 (2-acylglycerophosphotidate, n-C18:1), EC 3.1.1.5
   H2O + 2-octadec-11-enoyl-sn-glycerol 3-phosphate <-> 2 H+ + Glycerol-3-phosphate + octadecenoate  (cytosol)
   Genes: AOZ06_RS44385 and AOZ06_RS28015

9. Lysophospholipase L1 (2-acylglycerophosphotidate, n-C18:1) (periplasm), EC 3.1.1.5
   H2O + 1-octadec-11-enoyl-sn-glycerol 3-phosphate <-> 2 H+ + Glycerol-3-phosphate + octadecenoate  (cytosol)
   Genes: AOZ06_RS44385 and AOZ06_RS28015

10. sn-Glycerol-3-phosphate:NADP+ 2-oxidoreductase, EC 1.1.1.94
   NADP + Glycerol-3-phosphate <-> NADPH + H+ + Glycerone-phosphate  (cytosol)
   Genes: AOZ06_RS45215

11. sn-Glycerol-3-phosphate:NAD+ 2-oxidoreductase, EC 1.1.1.8, 1.1.1.94
   NAD + Glycerol-3-phosphate <-> NADH + H+ + Glycerone-phosphate  (cytosol)
   Genes: AOZ06_RS45215

12. Phosphatidylglycerol synthase (n-C16:0), EC 2.7.8.5
   Glycerol-3-phosphate + CDP-1,2-dihexadecanoylglycerol <-> CMP + Phosphatidylglycerophosphate dihexadecanoyl  (cytosol)
   Genes: AOZ06_RS32910 and AOZ06_RS43860 and AOZ06_RS37125

13. Phosphatidylglycerol synthase (n-C18:1), EC 2.7.8.5
   Glycerol-3-phosphate + CDP-1,2-dioctadec-11-enoylglycerol <-> CMP + Phosphatidylglycerophosphate dioctadec-11-enoyl  (cytosol)
   Genes: AOZ06_RS32910 and AOZ06_RS43860 and AOZ06_RS37125

14. Lysophospholipase L2 (2-acylglycerophosphotidate, n-C18:0), EC 3.1.1.5
   H2O + 2-octadecanoyl-sn-glycerol 3-phosphate <-> 2 H+ + Glycerol-3-phosphate + ocdca  (cytosol)
   Genes: AOZ06_RS44385 and AOZ06_RS28015

15. Lysophospholipase L1 (2-acylglycerophosphotidate, n-C18:0) (periplasm), EC 3.1.1.5
   H2O + 1-octadecanoyl-sn-glycerol 3-phosphate <-> H+ + Glycerol-3-phosphate + ocdca  (cytosol)
   Genes: AOZ06_RS44385 and AOZ06_RS28015

16. Lysophospholipase L2 (2-acylglycerophosphotidate, n-C16:1), EC 3.1.1.5
   H2O + 2-hexadec-9-enoyl-sn-glycerol 3-phosphate <-> 2 H+ + Glycerol-3-phosphate + hexadecenoate  (cytosol)
   Genes: AOZ06_RS44385 and AOZ06_RS28015

17. Phosphatidylglycerol synthase (n-C18:0), EC 2.7.8.5
   Glycerol-3-phosphate + CDP-1,2-dioctadecanoylglycerol <-> CMP + Phosphatidylglycerophosphate dioctadecanoyl  (cytosol)
   Genes: AOZ06_RS32910 and AOZ06_RS43860 and AOZ06_RS37125

18. phosphatidylglycerol phosphate phosphatase (n-C18:0), EC 3.1.3.27
   H2O + Phosphatidylglycerophosphate dioctadecanoyl -> Phosphate + H+ + Phosphatidylglycerol dioctadecanoyl  (cytosol)

19. Lysophospholipase L2 (2-acylglycerophosphotidate, n-C16:0), EC 3.1.1.5
   H2O + 2-hexadecanoyl-sn-glycerol 3-phosphate <-> 2 H+ + Glycerol-3-phosphate + Palmitate  (cytosol)
   Genes: AOZ06_RS44385 and AOZ06_RS28015

20. Phosphatidylglycerol synthase (n-C14:1), EC 2.7.8.5
   Glycerol-3-phosphate + CDP-1,2-ditetradec-7-enoylglycerol <-> CMP + Phosphatidylglycerophosphate ditetradec-7-enoyl  (cytosol)
   Genes: AOZ06_RS32910 and AOZ06_RS43860 and AOZ06_RS37125

21. Lysophospholipase L2 (2-acylglycerophosphotidate, n-C14:0), EC 3.1.1.5
   H2O + 2-tetradecanoyl-sn-glycerol 3-phosphate <-> 2 H+ + Glycerol-3-phosphate + Myristic acid  (cytosol)
   Genes: AOZ06_RS44385 and AOZ06_RS28015

22. Phosphatidylglycerol synthase (n-C14:0), EC 2.7.8.5
   Glycerol-3-phosphate + CDP-1,2-ditetradecanoylglycerol <-> CMP + Phosphatidylglycerophosphate ditetradecanoyl  (cytosol)
   Genes: AOZ06_RS32910 and AOZ06_RS43860 and AOZ06_RS37125

23. Lysophospholipase L1 (2-acylglycerophosphotidate, n-C16:1) (periplasm), EC 3.1.1.5
   H2O + 1-hexadec-9-enoyl-sn-glycerol 3-phosphate <-> 2 H+ + Glycerol-3-phosphate + hexadecenoate  (cytosol)
   Genes: AOZ06_RS44385 and AOZ06_RS28015

24. Lysophospholipase L1 (2-acylglycerophosphotidate, n-C14:0) (periplasm), EC 3.1.1.5
   H2O + 1-tetradecanoyl-sn-glycerol 3-phosphate <-> H+ + Glycerol-3-phosphate + Myristic acid  (cytosol)
   Genes: AOZ06_RS44385 and AOZ06_RS28015

25. Phosphatidylglycerol synthase (n-C12:0), EC 2.7.8.5
   Glycerol-3-phosphate + CDP-1,2-didodecanoylglycerol <-> CMP + Phosphatidylglycerophosphate didodecanoyl  (cytosol)
   Genes: AOZ06_RS32910 and AOZ06_RS43860 and AOZ06_RS37125

26. Phosphatidylglycerol synthase (n-C16:1), EC 2.7.8.5
   Glycerol-3-phosphate + CDP-1,2-dihexadec-9-enoylglycerol <-> CMP + Phosphatidylglycerophosphate dihexadec-9-enoyl  (cytosol)
   Genes: AOZ06_RS32910 and AOZ06_RS43860 and AOZ06_RS37125

27. Lysophospholipase L2 (2-acylglycerophosphoethanolamine, n-C14:0), EC 3.1.1.5
   H2O + 2-Acyl-sn-glycero-3-phosphoethanolamine tetradecanoyl <-> H+ + Glycerophosphoethanolamine + Myristic acid  (cytosol)
   Genes: AOZ06_RS44385 and AOZ06_RS28015

28. Lysophospholipase L2 (2-acylglycerophosphoethanolamine, n-C18:1), EC 3.1.1.5
   H2O + 2-Acyl-sn-glycero-3-phosphoethanolamine octadec-11-enoyl <-> H+ + Glycerophosphoethanolamine + octadecenoate  (cytosol)
   Genes: AOZ06_RS44385 and AOZ06_RS28015

29. Lysophospholipase L2 (2-acylglycerophosphoethanolamine, n-C18:0), EC 3.1.1.5
   H2O + 2-Acyl-sn-glycero-3-phosphoethanolamine (n-C18:0) <-> H+ + Glycerophosphoethanolamine + ocdca  (cytosol)
   Genes: AOZ06_RS44385 and AOZ06_RS28015

30. Lysophospholipase L1 (2-acylglycerophosphoethanolamine, n-C14:0) (periplasm), EC 3.1.1.5
   H2O + 1-Acyl-sn-glycero-3-phosphoethanolamine tetradecanoyl <-> H+ + Glycerophosphoethanolamine + Myristic acid  (cytosol)
   Genes: AOZ06_RS44385 and AOZ06_RS28015

31. Lysophospholipase L1 (2-acylglycerophosphoethanolamine, n-C12:0) (periplasm), EC 3.1.1.5
   H2O + 1-Acyl-sn-glycero-3-phosphoethanolamine dodecanoyl <-> H+ + Glycerophosphoethanolamine + ddca  (cytosol)
   Genes: AOZ06_RS44385 and AOZ06_RS28015

32. sn-Glycero-3-phosphoethanolamine glycerophosphohydrolase, EC 3.1.4.2, 3.1.4.46
   H2O + Glycerophosphoethanolamine -> H+ + Glycerol-3-phosphate + Aminoethanol  (cytosol)
   Genes: AOZ06_RS51870 and AOZ06_RS27900 and AOZ06_RS00600

33. Lysophospholipase L1 (2-acylglycerophosphoethanolamine, n-C16:0) (periplasm), EC 3.1.1.5
   H2O + 1-Acyl-sn-glycero-3-phosphoethanolamine hexadecanoyl <-> H+ + Palmitate + Glycerophosphoethanolamine  (cytosol)
   Genes: AOZ06_RS44385 and AOZ06_RS28015

34. Lysophospholipase L1 (2-acylglycerophosphoglycerol, n-C16:0) (periplasm), EC 3.1.1.5
   H2O + 1-Acyl-sn-glycero-3-phosphoglycerol hexadecanoyl <-> H+ + Palmitate + Glycerophosphoglycerol  (cytosol)
   Genes: AOZ06_RS44385 and AOZ06_RS28015

35. Lysophospholipase L2 (2-acylglycerophosphoglycerol, n-C16:0), EC 3.1.1.5
   H2O + 2-Acyl-sn-glycero-3-phosphoglycerol hexadecanoyl <-> H+ + Palmitate + Glycerophosphoglycerol  (cytosol)
   Genes: AOZ06_RS44385 and AOZ06_RS28015

36. Glycerophosphodiester phosphodiesterase (Glycerophosphoglycerol), EC 3.1.4.46
   H2O + Glycerophosphoglycerol -> H+ + Glycerol-3-phosphate + Glycerol  (cytosol)
   Genes: AOZ06_RS51870 and AOZ06_RS27900 and AOZ06_RS00600

37. Lysophospholipase L1 (2-acylglycerophosphoglycerol, n-C16:1) (periplasm), EC 3.1.1.5
   H2O + 1-Acyl-sn-glycero-3-phosphoglycerol hexadec-9-enoyl <-> H+ + Glycerophosphoglycerol + hexadecenoate  (cytosol)
   Genes: AOZ06_RS44385 and AOZ06_RS28015

38. Lysophospholipase L2 (2-acylglycerophosphoglycerol, n-C12:0), EC 3.1.1.5
   H2O + 2-Acyl-sn-glycero-3-phosphoglycerol dodecanoyl <-> H+ + ddca + Glycerophosphoglycerol  (cytosol)
   Genes: AOZ06_RS44385 and AOZ06_RS28015

39. Lysophospholipase L1 (2-acylglycerophosphoglycerol, n-C12:0) (periplasm), EC 3.1.1.5
   H2O + 1-Acyl-sn-glycero-3-phosphoglycerol dodecanoyl <-> H+ + ddca + Glycerophosphoglycerol  (cytosol)
   Genes: AOZ06_RS44385 and AOZ06_RS28015

40. Lysophospholipase L1 (2-acylglycerophosphoglycerol, n-C18:0) (periplasm), EC 3.1.1.5
   H2O + 1-Acyl-sn-glycero-3-phosphoglycerol octadecanoyl <-> H+ + ocdca + Glycerophosphoglycerol  (cytosol)
   Genes: AOZ06_RS44385 and AOZ06_RS28015

41. Lysophospholipase L2 (2-acylglycerophosphoglycerol, n-C18:0), EC 3.1.1.5
   H2O + 2-Acyl-sn-glycero-3-phosphoglycerol octadecanoyl <-> H+ + ocdca + Glycerophosphoglycerol  (cytosol)
   Genes: AOZ06_RS44385 and AOZ06_RS28015

42. Lysophospholipase L1 (2-acylglycerophosphoglycerol, n-C14:1) (periplasm), EC 3.1.1.5
   H2O + 1-Acyl-sn-glycero-3-phosphoglycerol tetradec-7-enoyl <-> H+ + Glycerophosphoglycerol + tetradecenoate  (cytosol)
   Genes: AOZ06_RS44385 and AOZ06_RS28015

43. Lysophospholipase L2 (2-acylglycerophosphoglycerol, n-C14:0), EC 3.1.1.5
   H2O + 2-Acyl-sn-glycero-3-phosphoglycerol tetradecanoyl <-> H+ + Glycerophosphoglycerol + Myristic acid  (cytosol)
   Genes: AOZ06_RS44385 and AOZ06_RS28015

44. Lysophospholipase L2 (2-acylglycerophosphoglycerol, n-C18:1), EC 3.1.1.5
   H2O + 2-Acyl-sn-glycero-3-phosphoglycerol octadec-11-enoyl <-> H+ + Glycerophosphoglycerol + octadecenoate  (cytosol)
   Genes: AOZ06_RS44385 and AOZ06_RS28015

45. Lysophospholipase L1 (2-acylglycerophosphoglycerol, n-C14:0) (periplasm), EC 3.1.1.5
   H2O + 1-Acyl-sn-glycero-3-phosphoglycerol tetradecanoyl <-> H+ + Glycerophosphoglycerol + Myristic acid  (cytosol)
   Genes: AOZ06_RS44385 and AOZ06_RS28015

46. Lysophospholipase L1 (2-acylglycerophosphoglycerol, n-C18:1) (periplasm), EC 3.1.1.5
   H2O + 1-Acyl-sn-glycero-3-phosphoglycerol octadec-11-enoyl <-> H+ + Glycerophosphoglycerol + octadecenoate  (cytosol)
   Genes: AOZ06_RS44385 and AOZ06_RS28015

47. Lysophospholipase L2 (2-acylglycerophosphoglycerol, n-C16:1), EC 3.1.1.5
   H2O + 2-Acyl-sn-glycero-3-phosphoglycerol hexadec-9-enoyl <-> H+ + Glycerophosphoglycerol + hexadecenoate  (cytosol)
   Genes: AOZ06_RS44385 and AOZ06_RS28015

48. Lysophospholipase L2 (2-acylglycerophosphoethanolamine, n-C16:1), EC 3.1.1.5
   H2O + 2-Acyl-sn-glycero-3-phosphoethanolamine hexadec-9-enoyl <-> H+ + Glycerophosphoethanolamine + hexadecenoate  (cytosol)
   Genes: AOZ06_RS44385 and AOZ06_RS28015

49. Lysophospholipase L1 (2-acylglycerophosphoethanolamine, n-C14:1) (periplasm), EC 3.1.1.5
   H2O + 1-Acyl-sn-glycero-3-phosphoethanolamine tetradec-7-enoyl <-> H+ + Glycerophosphoethanolamine + tetradecenoate  (cytosol)
   Genes: AOZ06_RS44385 and AOZ06_RS28015

50. 1-tetradecanoyl-sn-glycerol 3-phosphate O-acyltransferase (n-C14:0), EC 2.3.1.51
   H+ + Myristoyl-ACP + 1-tetradecanoyl-sn-glycerol 3-phosphate -> ACP + 1,2-ditetradecanoyl-sn-glycerol 3-phosphate  (cytosol)
   Genes: AOZ06_RS00060 and AOZ06_RS43960 and AOZ06_RS45750 and AOZ06_RS06705 and AOZ06_RS15730 and AOZ06_RS13650 and AOZ06_RS45220 and AOZ06_RS31255

51. CDP-diacylglycerol synthetase (n-C14:0), EC 2.7.7.41
   CTP + 1,2-ditetradecanoyl-sn-glycerol 3-phosphate <-> PPi + H+ + CDP-1,2-ditetradecanoylglycerol  (cytosol)
   Genes: AOZ06_RS44630

52. Phosphatidylserine syntase (n-C14:0), EC 2.7.8.8
   L-Serine + CDP-1,2-ditetradecanoylglycerol -> CMP + 2 H+ + phosphatidylserine ditetradecanoyl  (cytosol)
   Genes: AOZ06_RS02710

53. Phosphatidylserine decarboxylase (n-C14:0), EC 4.1.1.65
   2 H+ + phosphatidylserine ditetradecanoyl <-> CO2 + phosphatidylethanolamine ditetradecanoyl  (cytosol)
   Genes: AOZ06_RS02715

54. 1-tetradecanoyl-sn-glycerol 3-phosphate O-acyltransferase (n-C12:0), EC 2.3.1.51
   H+ + Dodecanoyl-ACP + 1-dodecanoyl-sn-glycerol 3-phosphate -> ACP + 1,2-didodecanoyl-sn-glycerol 3-phosphate  (cytosol)
   Genes: AOZ06_RS00060 and AOZ06_RS43960 and AOZ06_RS45750 and AOZ06_RS06705 and AOZ06_RS15730 and AOZ06_RS13650 and AOZ06_RS45220 and AOZ06_RS31255

55. CDP-diacylglycerol synthetase (n-C12:0), EC 2.7.7.41
   CTP + 1,2-didodecanoyl-sn-glycerol 3-phosphate <-> PPi + H+ + CDP-1,2-didodecanoylglycerol  (cytosol)
   Genes: AOZ06_RS44630

56. Phosphatidylserine syntase (n-C12:0), EC 2.7.8.8
   L-Serine + CDP-1,2-didodecanoylglycerol -> CMP + 2 H+ + phosphatidylserine didodecanoyl  (cytosol)
   Genes: AOZ06_RS02710

57. Phosphatidylserine decarboxylase (n-C12:0), EC 4.1.1.65
   2 H+ + phosphatidylserine didodecanoyl <-> CO2 + phosphatidylethanolamine didodecanoyl  (cytosol)
   Genes: AOZ06_RS02715

58. sn-Glycero-3-phosphocholine glycerophosphohydrolase, EC 3.1.4.2, 3.1.4.46
   H2O + Glycerophosphocholine -> H+ + Glycerol-3-phosphate + Choline  (cytosol)
   Genes: AOZ06_RS51870 and AOZ06_RS27900 and AOZ06_RS00600

59. 1-hexadecanoyl-sn-glycerol 3-phosphate O-acyltransferase (n-C16:0), EC 2.3.1.51
   H+ + Palmitoyl-ACP + 1-hexadecanoyl-sn-glycerol 3-phosphate -> ACP + 1,2-dihexadecanoyl-sn-glycerol 3-phosphate  (cytosol)
   Genes: AOZ06_RS00060 and AOZ06_RS43960 and AOZ06_RS45750 and AOZ06_RS06705 and AOZ06_RS15730 and AOZ06_RS13650 and AOZ06_RS45220 and AOZ06_RS31255

60. CDP-diacylglycerol synthetase (n-C16:0), EC 2.7.7.41
   CTP + 1,2-dihexadecanoyl-sn-glycerol 3-phosphate <-> PPi + H+ + CDP-1,2-dihexadecanoylglycerol  (cytosol)
   Genes: AOZ06_RS44630

61. Phosphatidylserine syntase (n-C16:0), EC 2.7.8.8
   L-Serine + CDP-1,2-dihexadecanoylglycerol -> CMP + 2 H+ + phosphatidylserine dihexadecanoyl  (cytosol)
   Genes: AOZ06_RS02710

62. Phosphatidylserine decarboxylase (n-C16:0), EC 4.1.1.65
   2 H+ + phosphatidylserine dihexadecanoyl <-> CO2 + phosphatidylethanolamine dihexadecanoyl  (cytosol)
   Genes: AOZ06_RS02715

63. Lysophospholipase L1 (2-acylglycerophosphotidate, n-C14:1) (periplasm), EC 3.1.1.5
   H2O + 1-tetradec-7-enoyl-sn-glycerol 3-phosphate -> 2 H+ + Glycerol-3-phosphate + tetradecenoate  (cytosol)
   Genes: AOZ06_RS44385 and AOZ06_RS28015

64. 1-tetradec-7-enoyl-sn-glycerol 3-phosphate O-acyltransferase (n-C14:1), EC 2.3.1.51
   H+ + Tetradecenoyl-ACP + 1-tetradec-7-enoyl-sn-glycerol 3-phosphate -> ACP + 1,2-ditetradec-7-enoyl-sn-glycerol 3-phosphate  (cytosol)
   Genes: AOZ06_RS00060 and AOZ06_RS43960 and AOZ06_RS45750 and AOZ06_RS06705 and AOZ06_RS15730 and AOZ06_RS13650 and AOZ06_RS45220 and AOZ06_RS31255

65. CDP-diacylglycerol synthetase (n-C14:1), EC 2.7.7.41
   CTP + 1,2-ditetradec-7-enoyl-sn-glycerol 3-phosphate <-> PPi + H+ + CDP-1,2-ditetradec-7-enoylglycerol  (cytosol)
   Genes: AOZ06_RS44630

66. Phosphatidylserine syntase (n-C14:1), EC 2.7.8.8
   L-Serine + CDP-1,2-ditetradec-7-enoylglycerol -> CMP + 2 H+ + phosphatidylserine ditetradec-7-enoyl  (cytosol)
   Genes: AOZ06_RS02710

67. Phosphatidylserine decarboxylase (n-C14:1), EC 4.1.1.65
   2 H+ + phosphatidylserine ditetradec-7-enoyl <-> CO2 + phosphatidylethanolamine ditetradec-7-enoyl  (cytosol)
   Genes: AOZ06_RS02715

68. Lysophospholipase L2 (2-acylglycerophosphoglycerol, n-C14:1), EC 3.1.1.5
   H2O + 2-Acyl-sn-glycero-3-phosphoglycerol tetradec-7-enoyl -> H+ + Glycerophosphoglycerol + tetradecenoate  (cytosol)
   Genes: AOZ06_RS44385 and AOZ06_RS28015

69. 1-octadec-7-enoyl-sn-glycerol 3-phosphate O-acyltransferase (n-C18:1), EC 2.3.1.51
   H+ + Octadecenoyl-ACP + 1-octadec-11-enoyl-sn-glycerol 3-phosphate -> ACP + 1,2-dioctadec-11-enoyl-sn-glycerol 3-phosphate  (cytosol)
   Genes: AOZ06_RS00060 and AOZ06_RS43960 and AOZ06_RS45750 and AOZ06_RS06705 and AOZ06_RS15730 and AOZ06_RS13650 and AOZ06_RS45220 and AOZ06_RS31255

70. CDP-diacylglycerol synthetase (n-C18:1), EC 2.7.7.41
   CTP + 1,2-dioctadec-11-enoyl-sn-glycerol 3-phosphate <-> PPi + H+ + CDP-1,2-dioctadec-11-enoylglycerol  (cytosol)
   Genes: AOZ06_RS44630

71. Phosphatidylserine syntase (n-C18:1), EC 2.7.8.8
   L-Serine + CDP-1,2-dioctadec-11-enoylglycerol -> CMP + 2 H+ + phosphatidylserine dioctadec-11-enoyl  (cytosol)
   Genes: AOZ06_RS02710

72. Phosphatidylserine decarboxylase (n-C18:1), EC 4.1.1.65
   2 H+ + phosphatidylserine dioctadec-11-enoyl <-> CO2 + phosphatidylethanolamine dioctadec-11-enoyl  (cytosol)
   Genes: AOZ06_RS02715

73. Lysophospholipase L2 (2-acylglycerophosphoethanolamine, n-C14:1), EC 3.1.1.5
   H2O + 2-Acyl-sn-glycero-3-phosphoethanolamine tetradec-7-enoyl -> H+ + Glycerophosphoethanolamine + tetradecenoate  (cytosol)
   Genes: AOZ06_RS44385 and AOZ06_RS28015

74. 1-octadecanoyl-sn-glycerol 3-phosphate O-acyltransferase (n-C18:0), EC 2.3.1.51
   2 H+ + Octadecanoyl-ACP + 1-octadecanoyl-sn-glycerol 3-phosphate -> ACP + 1,2-dioctadecanoyl-sn-glycerol 3-phosphate  (cytosol)
   Genes: AOZ06_RS00060 and AOZ06_RS43960 and AOZ06_RS45750 and AOZ06_RS06705 and AOZ06_RS15730 and AOZ06_RS13650 and AOZ06_RS45220 and AOZ06_RS31255

75. CDP-diacylglycerol synthetase (n-C18:0), EC 2.7.7.41
   CTP + 1,2-dioctadecanoyl-sn-glycerol 3-phosphate <-> PPi + H+ + CDP-1,2-dioctadecanoylglycerol  (cytosol)
   Genes: AOZ06_RS44630

76. Phosphatidylserine syntase (n-C18:0), EC 2.7.8.8
   L-Serine + CDP-1,2-dioctadecanoylglycerol -> CMP + 2 H+ + phosphatidylserine dioctadecanoyl  (cytosol)
   Genes: AOZ06_RS02710

77. Phosphatidylserine decarboxylase (n-C18:0), EC 4.1.1.65
   2 H+ + phosphatidylserine dioctadecanoyl <-> CO2 + phosphatidylethanolamine dioctadecanoyl  (cytosol)
   Genes: AOZ06_RS02715

78. 1-hexadec-7-enoyl-sn-glycerol 3-phosphate O-acyltransferase (n-C16:1), EC 2.3.1.51
   H+ + Hexadecenoyl-ACP + 1-hexadec-9-enoyl-sn-glycerol 3-phosphate -> ACP + 1,2-dihexadec-9-enoyl-sn-glycerol 3-phosphate  (cytosol)
   Genes: AOZ06_RS00060 and AOZ06_RS43960 and AOZ06_RS45750 and AOZ06_RS06705 and AOZ06_RS15730 and AOZ06_RS13650 and AOZ06_RS45220 and AOZ06_RS31255

79. CDP-diacylglycerol synthetase (n-C16:1), EC 2.7.7.41
   CTP + 1,2-dihexadec-9-enoyl-sn-glycerol 3-phosphate <-> PPi + H+ + CDP-1,2-dihexadec-9-enoylglycerol  (cytosol)
   Genes: AOZ06_RS44630

80. Phosphatidylserine syntase (n-C16:1), EC 2.7.8.8
   L-Serine + CDP-1,2-dihexadec-9-enoylglycerol -> CMP + 2 H+ + phosphatidylserine dihexadec-9-enoyl  (cytosol)
   Genes: AOZ06_RS02710

81. Phosphatidylserine decarboxylase (n-C16:1), EC 4.1.1.65
   2 H+ + phosphatidylserine dihexadec-9-enoyl <-> CO2 + phosphatidylethanolamine dihexadec-9enoyl  (cytosol)
   Genes: AOZ06_RS02715

82. Lysophospholipase L1 (2-acylglycerophosphoethanolamine, n-C18:0) (periplasm), EC 3.1.1.5
   H2O + H+ + L-2-Lysophosphatidylethanolamine -> Glycerophosphoethanolamine + ocdca  (cytosol)
   Genes: AOZ06_RS44385 and AOZ06_RS28015

83. Lysophospholipase L2 (2-acylglycerophosphotidate, n-C14:1), EC 3.1.1.5
   H2O + 2-tetradec-7-enoyl-sn-glycerol 3-phosphate -> 2 H+ + Glycerol-3-phosphate + tetradecenoate  (cytosol)
   Genes: AOZ06_RS44385 and AOZ06_RS28015

Genes: AOZ06_RS44385, AOZ06_RS28015, AOZ06_RS00060, AOZ06_RS43960, AOZ06_RS45750, AOZ06_RS06705, AOZ06_RS15730, AOZ06_RS13650, AOZ06_RS45220, AOZ06_RS31255, AOZ06_RS44630, AOZ06_RS02710, AOZ06_RS51870, AOZ06_RS27900, AOZ06_RS00600, AOZ06_RS02715, AOZ06_RS45215, AOZ06_RS32910, AOZ06_RS43860, AOZ06_RS37125